One subsystem of MDMAMB_231 (SysBioChalmers/EnzymeConstrained_humanModels), a genome-scale metabolic model of Homo sapiens: 15 reactions and 22 genes.

reaction | equation | compartment | EC | gene rule | PMID
HMR_4315 | D-glucitol + NAD+ <=> fructose + H+ + NADH | cytosol | 1.1.1.14 | SORD | -
HMR_4319 | ATP + fructose => ADP + fructose-6-phosphate + H+ | cytosol | 2.7.1.1 | HKDC1 or HK1 or HK2 | 16906315, 7061426, 7150652, 8717435
HMR_4297 | ATP + fructose-6-phosphate => ADP + fructose-2,6-bisphosphate + H+ | cytosol | 2.7.1.105 | PFKFB4 or PFKFB2 or PFKFB3 | 7506254, 7688733
HMR_4706 | fructose-2,6-bisphosphate + H2O => fructose-6-phosphate + Pi | cytosol | 3.1.3.46, 3.1.3.11 | TIGAR or PFKFB4 or PFKFB2 or PFKFB3 | 11245921, 12379646, 15170386, 15581487, 16316985, 2837207
HMR_4383 | fructose-6-phosphate <=> mannose-6-phosphate | cytosol | 5.3.1.8 | MPI | 10571009, 12231825, 15033941, 2085314, 7702210, 8381960
HMR_4385 | mannose-6-phosphate => mannose-1-phosphate | cytosol | 5.4.2.8 | POLR3H or PMM1 or ENSG00000140650 | 10593562, 12889654, 15361947
HMR_4386 | GDP + H+ + mannose-1-phosphate => GDP-mannose + Pi | cytosol | 2.7.7.22, 2.7.7.13 | GMPPA or RNF123 or GMPPB or AMIGO3 | 13876695
HMR_4399 | GDP-mannose => GDP-4-dehydro-6-deoxy-D-mannose + H2O | cytosol | 4.2.1.47 | GMDS | 9893952
HMR_4400 | GDP-4-dehydro-6-deoxy-D-mannose + H+ + NADH => GDP-L-fucose + NAD+ | cytosol | 1.1.1.271 | GFUS | 10410995, 2428310, 9603974
HMR_4401 | GDP-L-fucose + PPi <=> GTP + H+ + L-fucose-1-phosphate | cytosol | 2.7.7.30 | FPGT | 5646162, 6251080
HMR_4402 | 6-deoxy-L-galactose + ATP <=> ADP + H+ + L-fucose-1-phosphate | cytosol | 2.7.1.52 | FCSK | 12056818, 12413479
HMR_8768 | GDP-4-dehydro-6-deoxy-D-mannose + H+ + NADPH => GDP-L-fucose + NADP+ | cytosol | 1.1.1.271 | GFUS | -
HMR_4387 | GTP + H+ + mannose-1-phosphate => GDP-mannose + PPi | cytosol | 2.7.7.13 | GMPPA or GMPPB or AMIGO3 | 10025667, 8549746, 9451026
HMR_4316 | D-glucitol + NADP+ <=> glucose + H+ + NADPH | cytosol | 1.1.1.21 | AKR1B1 or AKR1B10 | -
HMR_4490 | ATP + mannose => ADP + H+ + mannose-6-phosphate | cytosol | 2.7.1.1 | HKDC1 or HK1 or HK2 | 16906315, 7061426, 7150652, 8717435

Genes: PFKFB4, PFKFB2, PFKFB3, SORD, AKR1B1, AKR1B10, HKDC1, HK1, HK2, MPI, POLR3H, PMM1, ENSG00000140650, GMPPA, RNF123, GMPPB, AMIGO3, GMDS, GFUS, FPGT, FCSK, TIGAR

Subsystem: Fructose and mannose metabolism